Methane metabolism in Mycoplasmoides pneumoniae
Subsystem of 2104.332 (emmamglass/ProbioticsAndWomensHealth), a genome-scale metabolic model of Mycoplasmoides pneumoniae. It holds 5 reactions and 6 genes.
The model file names no subsystems; reactions are grouped by the subsystem or pathway that their identifiers have in BiGG, VMH, KEGG or MetaCyc, so a group may be only a fragment of its pathway.
Gene identifiers with a prefix, such as pbut:DTO10_04465, appear to be sequence matches in KEGG and can belong to other species.

- Coenzyme F420 + ATP + L-Glutamate => 5-O-({[(2S)-1-{[(1S)-1-carboxylato-4-{[(1S)-1-carboxylato-4-{[(1S)-1,3-dicarboxylatopropyl]amino}-4-oxobutyl]amino}-4-oxobutyl]amino}-1-oxopropan-2-yl]oxy}phosphinato)-1-deoxy-1-(8-hydroxy-2,4-dioxo-2H-pyrimido[4,5-b]quinolin-3-id-10(4H)-yl)-D-ribitol + ADP + Phosphate + H+ in the cytosol. L-glutamate:coenzyme gamma-F420-2 (ADP-forming) (EC 6.3.2.32), encoded by pbut:DTO10_04465 or anr:Ana3638_16390.
- Glycerone-phosphate + Glyceraldehyde3-phosphate <=> D-fructose-1,6-bisphosphate in the cytosol. Fructose-Bisphosphate Aldolase, Putative (EC 4.1.2.13), encoded by mpm:MPNA0250.
- D-fructose-6-phosphate + ATP <=> ADP + H+ + D-fructose-1,6-bisphosphate in the cytosol. Phosphofructokinase (EC 2.7.1.11), encoded by mpn:MPN302.
- S-(Hydroxymethyl)glutathione + NAD <=> S-Formylglutathione + NADH + H+ in the cytosol. RXN-2962 (EC 1.-.-.-, 1.1.1.284), encoded by phb:HYN04_09505.
- H4MPT + L-Serine <=> 5,10-Methylenetetrahydromethanopterin + H2O + Glycine in the cytosol. 5,10-methylenetetrahydromethanopterin:glycine hydroxymethyltransferase (EC 2.1.2.-, 2.1.2.1), encoded by mpm:MPNA5760.